One subsystem of iPfu, Genome-scale metabolic model of Pyrococcus furiosus Strain DSM 3638 (zhanglab/GEM-iPfu), a genome-scale metabolic model of an organism or community that the file does not name: 5 reactions and 5 genes.

reaction | equation | compartment | EC | gene rule | PMID
Glycine-serine hydroxymethyltransferase (GlyA) | H2O + L-Glycine (Gly-L) + 5,10-Methylenetetrahydrofolate (MLTHF) <=> L-Serine (Ser-L) + 5,6,7,8-Tetrahydrofolate (THF) | cytosol | 2.1.2.1 | PF1778 | 27857065
L-Serine:tRNA(Ser) ligase (AMP-forming) | ATP + L-Serine (Ser-L) + tRNA(Ser) <=> Diphosphate + AMP + L-Seryl-tRNA(Ser) | cytosol | 6.1.1.11 | PF1204 | -
Serine kinase (SerK) | Phosphate + L-Serine (Ser-L) => H2O + O-Phospho-L-serine (Pser) | cytosol | 2.7.1.226 | PF0380 | 27857065
Phosphoglycerate dehydrogenase (SerA) | NAD + 3-Phospho-D-glycerate (3PG) => NADH + Proton (H+) + 3-Phosphohydroxypyruvate (3PHP) | cytosol | 1.1.1.95, 1.1.1.399 | PF1394 | 27857065
glycine:tRNA(Gly) ligase (AMP-forming) | ATP + L-Glycine (Gly-L) + tRNA(Gly) <=> Diphosphate + AMP + Glycyl-tRNA(Gly) | cytosol | 6.1.1.14 | PF1627 | -

Genes: PF1778, PF1394, PF1627, PF1204, PF0380

Subsystem: "Glycine and Serine Metabolism"